AGORA2 Streptococcus pneumoniae GA60080: Folate metabolism
Organism: Streptococcus pneumoniae GA60080
21 reactions and 12 genes.

- chorismate + L-glutamine => 4-amino-4-deoxychorismate + L-glutamate in the cytosol. 4-amino-4-deoxychorismate synthase (EC 2.6.1.85), encoded by CN46_RS11915 or CN46_RS11915 or CN46_RS06360. MetaNetX MNXR30623.
- 4-amino-4-deoxychorismate => 4-Aminobenzoate + proton + Pyruvate in the cytosol. 4-aminobenzoate synthase (EC 4.1.3.38), encoded by CN46_RS06360. MetaNetX MNXR467.
- 2-Amino-4-hydroxy-6-hydroxymethyl-7,8-dihydropteridine + 4-Aminobenzoate => Dihydropteroate + Water in the cytosol. dihydropteroate synthase (EC 2.5.1.15), encoded by CN46_RS04625. MetaNetX MNXR1587.
- ATP + Dihydropteroate + L-glutamate => ADP + 7,8-Dihydrofolate + proton + hydrogenphosphate in the cytosol. dihydrofolate synthase (EC 6.3.2.12), encoded by (CN46_RS04150 or CN46_RS04630) and (CN46_RS04630 or CN46_RS04150). MetaNetX MNXR32670.
- 7,8-Dihydrofolate + Nicotinamide adenine dinucleotide phosphate <=> Folate + Nicotinamide adenine dinucleotide phosphate - reduced in the cytosol. dihydrofolate reductase (EC 1.5.1.3), encoded by CN46_RS10690. MetaNetX MNXR2269.
- 7,8-Dihydrofolate + proton + Nicotinamide adenine dinucleotide phosphate - reduced <=> Nicotinamide adenine dinucleotide phosphate + 5,6,7,8-Tetrahydrofolate in the cytosol. Dihydrofolate Reductase (EC 1.5.1.3), encoded by CN46_RS10690. Rhea 15012; KEGG R00939; MetaNetX MNXR97401.
- ATP + L-glutamate + 5,6,7,8-Tetrahydrofolate => ADP + proton + hydrogenphosphate + Tetrahydrofolyl-[Glu](2) in the cytosol. TetrahydrofolateL-glutamate gamma-ligase (ADP-forming) (EC 6.3.2.17), encoded by (CN46_RS04150 or CN46_RS04630) and (CN46_RS04150 or CN46_RS04630). MetaNetX MNXR82872.
- ATP + Formate + 5,6,7,8-Tetrahydrofolate => 10-Formyltetrahydrofolate + ADP + hydrogenphosphate in the cytosol. Formate-Tetrahydrofolate Ligase (EC 6.3.2.17), encoded by CN46_RS08985. MetaNetX MNXR2319.
- 10-Formyltetrahydrofolate + ATP + 4 L-glutamate => 10-formyltetrahydrofolate-[Glu](5) + ADP + 3 Water + proton + hydrogenphosphate in the cytosol. Folylpolyglutamate Synthetase (10Fthf) (EC 6.3.2.17), encoded by (CN46_RS04630 or CN46_RS04150) and (CN46_RS04150 or CN46_RS04630). MetaNetX MNXR81305.
- Water + 5,10-Methenyltetrahydrofolate <=> 10-Formyltetrahydrofolate + proton in the cytosol. Methenyltetrahydrofolate Cyclohydrolase (EC 3.5.4.9), encoded by CN46_RS08985 or (CN46_RS07150 and CN46_RS07150). Rhea 23703; KEGG R01655; MetaNetX MNXR101748.
- 2-Amino-4-hydroxy-6-hydroxymethyl-7,8-dihydropteridine diphosphate + 4-Aminobenzoate => Dihydropteroate + Diphosphate in the cytosol. dihydropteroate synthase (EC 2.5.1.15), encoded by CN46_RS04625. MetaNetX MNXR69004.
- meso-2,6-Diaminoheptanedioate + Water + Nicotinamide adenine dinucleotide phosphate <=> proton + L-2-Amino-6-oxopimelate + Nicotinamide adenine dinucleotide phosphate - reduced + Ammonium in the cytosol. Meso-diaminopimelate D-dehydrogenase (EC 1.4.1.16), no gene assigned. MetaNetX MNXR93769.
- Dihydroneopterin => 2-Amino-4-hydroxy-6-hydroxymethyl-7,8-dihydropteridine + glycolaldehyde in the cytosol. dihydroneopterin aldolase (EC 4.1.2.25), encoded by CN46_RS04640. MetaNetX MNXR1567.
- 2-Amino-4-hydroxy-6-hydroxymethyl-7,8-dihydropteridine + ATP => 2-Amino-4-hydroxy-6-hydroxymethyl-7,8-dihydropteridine diphosphate + AMP + proton in the cytosol. 2-amino-4-hydroxy-6-hydroxymethyldihydropteridine diphosphokinase (EC 2.7.6.3), encoded by CN46_RS04640. MetaNetX MNXR55638.
- 5-formyltetrahydrofolate(2-) + ATP => ADP + 5,10-Methenyltetrahydrofolate + hydrogenphosphate in the cytosol. 5-Formethyltetrahydrofolate Cyclo-Ligase (EC 6.3.3.2), encoded by CN46_RS13460. Rhea 10491; KEGG R02301; MetaNetX MNXR99668.
- 5,10-Methylenetetrahydrofolate + Nicotinamide adenine dinucleotide phosphate <=> 5,10-Methenyltetrahydrofolate + Nicotinamide adenine dinucleotide phosphate - reduced in the cytosol. Methylenetetrahydrofolate Dehydrogenase (NADP) (EC 1.5.1.5), encoded by CN46_RS07150 and CN46_RS07150. Rhea 22815; KEGG R01220; MetaNetX MNXR101749.
- 5-Methyltetrahydrofolate + Nicotinamide adenine dinucleotide phosphate <=> 2 proton + 5,10-Methylenetetrahydrofolate + Nicotinamide adenine dinucleotide phosphate - reduced in the cytosol. methylenetetrahydrofolate reductase NADPH2 (EC 1.5.1.20), encoded by CN46_RS05940. MetaNetX MNXR3645.
- GTP + Water => Formamidopyrimidine nucleoside triphosphate in the cytosol. GTP 7, 8-8, 9-Dihydrolase (EC 3.5.4.16), encoded by CN46_RS04635. MetaNetX MNXR2834.
- Formamidopyrimidine nucleoside triphosphate + Water => 2,5-Diaminopyrimidine nucleoside triphosphate + Formate + proton in the cytosol. Formamidopyrimidine Nucleoside Triphosphate 7, 8-8, 9-Dihydrolase (EC 3.5.4.16), encoded by CN46_RS04635. MetaNetX MNXR85297.
- 2,5-Diaminopyrimidine nucleoside triphosphate => 2,5-Diamino-6-(5-triphosphoryl-3,4-trihydroxy-2-oxopentyl)- amino-4-oxopyrimidine in the cytosol. GTP 7, 8-8, 9-Dihydrolase (EC 3.5.4.16), encoded by CN46_RS04635. MetaNetX MNXR74388.
- 7,8-dihydroneopterin 3-triphosphate(4-) + Water => 2,5-Diamino-6-(5-triphosphoryl-3,4-trihydroxy-2-oxopentyl)- amino-4-oxopyrimidine in the cytosol. 2-Amino-4-Hydroxy-6- (Erythro-1, 2, 3-Trihydroxypropyl) Dihydropteridine Triphosphate 7, 8-8, 9-Dihydrolase (EC 3.5.4.16), encoded by CN46_RS04635. MetaNetX MNXR74304.